One subsystem of 208480.4 (emmamglass/ProbioticsAndWomensHealth), a genome-scale metabolic model of Bowdeniella nasicola: 7 reactions and 12 genes.
The model file names no subsystems; reactions are grouped by the subsystem or pathway that their identifiers have in BiGG, VMH, KEGG or MetaCyc, so a group may be only a fragment of its pathway.
Identifiers like tpy:CQ11_06905 are KEGG genes, often of other species, which seem to stand in for this genome's matching genes.

reaction | equation | compartment | EC | gene rule | PMID
ATP:5-dehydro-2-deoxy-D-gluconate 6-phosphotransferase | 5-Dehydro-2-deoxy-D-gluconate + ATP ⇌ DKHP + ADP + H+ | cytosol | 2.7.1.92 | tpy:CQ11_06905 | -
1D-myo-Inositol 1-phosphate phosphohydrolase | Inositol 1-phosphate + H2O → L-Inositol + Phosphate | cytosol | 3.1.3.25 | top:TOPB45_0628 or ccap:AES38_13585 | -
1D-myo-Inositol 4-phosphate phosphohydrolase | Inositol 4-phosphate + H2O → Phosphate + L-Inositol | cytosol | 3.1.3.25 | top:TOPB45_0628 or ccap:AES38_13585 | -
2,4,6/3,5-Pentahydroxycyclohexanone hydro-lyase | 2-Inosose → DKDI + H2O | cytosol | 4.2.1.44 | ptp:RCA23_c12120 or strm:M444_13180 or flh:EJ997_04385 | -
5-Deoxy-Glucuranate Isomerase | 5-Deoxy glucuronic acid ⇌ DKH | cytosol | 5.3.1.- | flh:EJ997_04355 | -
D-Chiro-Inositol:Nad+ Oxidoreductase | (+)-chiro-inositol + NAD ⇌ (2R,3R,4S,5S,6R)-2,3,4,5,6-pentahydroxycyclohexanone + NADH + H+ | cytosol | 1.1.1.18, 1.1.1.369 | mup:A0256_12720 or flh:EJ997_04380 or asla:NCTC11923_01131 or bprl:CL2_16460 | -
3D-(3,5/4)-Trihydroxycyclohexane-1,2-Dione Acylhydrolase (Decyclizing) | H+ + 5-Deoxy glucuronic acid → H2O + DKDI | cytosol | 3.7.1.-, 3.7.1.22 | rain:Rai3103_04115 | -

Subsystem: Inositol phosphate metabolism